One subsystem of Pseudomonas_aeruginosa_T52373_SEED_model (liaochen1988/Source_code_for_Pseudomonas_Metabolomics_Paper), a genome-scale metabolic model of Pseudomonas aeruginosa: 3 reactions and 4 genes.
The model file names no subsystems; reactions are grouped by the subsystem or pathway that their identifiers have in BiGG, VMH, KEGG or MetaCyc, so a group may be only a fragment of its pathway.

1. galactarate hydro lyase 5 dehydro 4 deoxy D glucarate forming, EC 4.2.1.42
   D-Mucic acid => H2O + 5-Dehydro-4-deoxy-D-glucarate  (cytosol_0)
   Genes: fig|287.6632.peg.5498

2. rxn07493, EC 2.7.7.-, 2.7.7.69
   Phosphate + H+ + GDP-L-galactose <=> GDP + L-Galactose 1-phosphate  (cytosol_0)
   Genes: fig|287.6632.peg.626

3. 2-Dehydro-3-deoxy-L-arabinonate hydro-lyase, EC 4.2.1.141, 4.2.1.43
   2-Dehydro-3-deoxy-L-pentonate => H2O + 2,5-Dioxopentanoate  (cytosol_0)
   Genes: fig|287.6632.peg.5803 or fig|287.6632.peg.5802

Genes: fig|287.6632.peg.5498, fig|287.6632.peg.626, fig|287.6632.peg.5803, fig|287.6632.peg.5802

Subsystem: Ascorbate and aldarate metabolism